One subsystem of output_orthofinder_from_sf301 (PaulineGHG/aucomana), a genome-scale metabolic model of an organism or community that the file does not name: 4 reactions and 5 genes.

reaction | equation | compartment | EC | gene rule | PMID
periplasmic glucose-1-phosphatase | H2O + α-D-glucopyranose 1-phosphate -> phosphate + D-glucopyranose | cytosol | - | c1137 | -
glucokinase | D-glucopyranose + ATP -> D-glucopyranose 6-phosphate + ADP + H+ | cytosol | - | c2927 | -
phosphoglucomutase | α-D-glucopyranose 1-phosphate <-> D-glucopyranose 6-phosphate | cytosol | - | (c0775) or (c3932) | -
glucose dehydrogenase | a ubiquinone [cytosol] + D-glucopyranose [extracellular] -> an ubiquinol [cytosol] + D-glucono-1,5-lactone [extracellular] | several | - | c0153 | -

Genes: c2927, c1137, c0775, c3932, c0153

Subsystem: glucose and glucose-1-phosphate degradation